Model Exported from COBRA Toolbox (emilpaulitz/PCM): MetaCyc:alpha-linolenate metabolites biosynthesis
Organism: an organism or community that the file does not name
3 reactions and 3 genes.

- O2, oxygen [chloroplast] + [FA0101] FA 18:3(9Z,12Z,15Z) [chloroplastMembrane] + 0.381259 prot_G00406 [chloroplast] → [FA0200] FA 18:3;O2 [(9Z,11E,15Z)-(13S)-Hydroperoxyoctadeca-9,11,15-trienoate] [chloroplastMembrane]. 13-lipoperoxidase (EC 1.13.11.12), encoded by ATSah_0_1G59950.
- O2, oxygen [chloroplast] + [FA0101] FA 18:3(9Z,12Z,15Z) [chloroplastMembrane] + 0.382153 prot_G00068 [chloroplast] → [FA0200] FA 18:3;O2 [(9Z,11E,15Z)-(13S)-Hydroperoxyoctadeca-9,11,15-trienoate] [chloroplastMembrane]. 13-lipoperoxidase (EC 1.13.11.12), encoded by ATSah_0_1G64650.
- O2, oxygen [chloroplast] + [FA0101] FA 18:3(9Z,12Z,15Z) [chloroplastMembrane] + 0.372018 prot_G00843 [chloroplast] → [FA0200] FA 18:3;O2 [(9Z,11E,15Z)-(13S)-Hydroperoxyoctadeca-9,11,15-trienoate] [chloroplastMembrane]. 13-lipoperoxidase (EC 1.13.11.12), encoded by ATSah_0_3G40960.